One subsystem of Path2Models BMID000000140709, a genome-scale metabolic model of Ochrobactrum anthropi (strain ATCC 49188 / DSM 6882 / NCTC 12168): 1 reaction and 2 genes.
The model assigns no subsystems; reactions are grouped by the KEGG pathway of their KEGG reaction, so a group may be only a fragment of its pathway. Arrows are two-way because the pipeline did not curate directions.

1. (5-Glutamyl)-peptide:amino-acid 5-glutamyltransferase, EC 2.3.2.2
   H(+) + an L-amino acid + leukotriene C4 <=> 5-L-glutamyl amino acid + leukotriene D4  (intracellular)
   Genes: Oant_4407 or MetaCyc_GJIT_4480_MONOMER

Genes: Oant_4407, MetaCyc_GJIT_4480_MONOMER

Subsystem: Arachidonic acid metabolism